Arginine and proline metabolism in Lentilactobacillus parabuchneri
Subsystem of KBase model GCF_001922025.1, a genome-scale metabolic model of Lentilactobacillus parabuchneri. It holds 16 reactions and 13 genes.
The model file names no subsystems; reactions are grouped by the subsystem or pathway that their identifiers have in BiGG, VMH, KEGG or MetaCyc, so a group may be only a fragment of its pathway.

- H2O + L-Arginine -> NH3 + Citrulline in the cytosol. L-Arginine iminohydrolase (EC 3.5.3.6), encoded by FAM21731_RS02435.
- 2-Oxoglutarate + N-Acetylornithine <-> L-Glutamate + 2-Acetamido-5-oxopentanoate in the cytosol. N2-Acetyl-L-ornithine:2-oxoglutarate aminotransferase (EC 2.6.1.11), encoded by FAM21731_RS07965.
- ATP + L-Glutamate <-> ADP + L-Glutamyl 5-phosphate in the cytosol. ATP:L-glutamate 5-phosphotransferase (EC 2.7.2.11), encoded by FAM21731_RS06760.
- NADPH + H+ + L-Glutamyl 5-phosphate -> NADP + Phosphate + L-Glutamate5-semialdehyde in the cytosol. L-glutamate-5-semialdehyde:NADP+ 5-oxidoreductase (phosphorylating) (EC 1.2.1.41), encoded by FAM21731_RS06755.
- L-Glutamate5-semialdehyde -> H2O + H+ + 1-Pyrroline-5-carboxylate in the cytosol. L-glutamate 5-semialdehyde dehydratase (spontaneous), no gene assigned.
- NADP + L-Proline <-> NADPH + 2 H+ + 1-Pyrroline-5-carboxylate in the cytosol. L-Proline:NADP+ 5-oxidoreductase (EC 1.5.1.2), encoded by FAM21731_RS09350.
- NAD + L-Proline <-> NADH + 2 H+ + 1-Pyrroline-5-carboxylate in the cytosol. L-Proline:NAD+ 5-oxidoreductase (EC 1.5.1.2), encoded by FAM21731_RS09350.
- Acetyl-CoA + L-Glutamate -> CoA + H+ + N-Acetyl-L-glutamate in the cytosol. Acetyl-CoA:L-glutamate N-acetyltransferase (EC 2.3.1.1), encoded by FAM21731_RS07955.
- L-Glutamate + N-Acetylornithine <-> Ornithine + N-Acetyl-L-glutamate in the cytosol. N2-Acetyl-L-ornithine:L-glutamate N-acetyltransferase (EC 2.3.1.35), encoded by FAM21731_RS07955.
- H2O + N-Acetylornithine <-> Acetate + Ornithine in the cytosol. N2-Acetyl-L-ornithine amidohydrolase (EC 3.5.1.14, 3.5.1.16), encoded by FAM21731_RS05055 and FAM21731_RS03880.
- Ornithine + Carbamoylphosphate -> Phosphate + H+ + Citrulline in the cytosol. Carbamoyl-phosphate:L-ornithine carbamoyltransferase (EC 2.1.3.3), encoded by FAM21731_RS02430.
- Ornithine + H+ -> CO2 + Putrescine in the cytosol. L-ornithine carboxy-lyase (putrescine-forming) (EC 4.1.1.17), no gene assigned.
- ATP + N-Acetyl-L-glutamate <-> ADP + n-acetylglutamyl-phosphate in the cytosol. ATP:N-acetyl-L-glutamate 5-phosphotransferase (EC 2.7.2.8), encoded by FAM21731_RS07960.
- NADPH + H+ + n-acetylglutamyl-phosphate -> NADP + Phosphate + 2-Acetamido-5-oxopentanoate in the cytosol. N-acetyl-L-glutamate-5-semialdehyde:NADP+ 5-oxidoreductase (phosphrylating) (EC 1.2.1.38), encoded by FAM21731_RS07950.
- H2O + 4-Guanidinobutanamide -> NH3 + 4-Guanidinobutanoate in the cytosol. 4-Guanidinobutanamide amidohydrolase (EC 3.5.1.4), encoded by FAM21731_RS05750.
- H2O + Agmatine -> NH3 + N-Carbamoylputrescine in the cytosol. Agmatine iminohydrolase (EC 3.5.3.12), encoded by FAM21731_RS03210.